A KEGG organism pathway
Organism: Halorubrum sp. CBA1229 (Prokaryotes > Archaea > Methanobacteriota > Halorubrum)
Derived from the reference map by orthology, which does not show that the pathway is active here.

Reaction sequence 1
1) Pyruvate => (R)-2-Methylmalate. Acetyl-CoA + Pyruvate + H2O <=> (R)-2-Methylmalate + CoA (R07399, EC 2.3.3.21). Catalysed by (R)-citramalate synthase: Hrr1229_004135.
2) (R)-2-Methylmalate <=> 2-Methylmaleate. (R)-2-Methylmalate <=> 2-Methylmaleate + H2O (R03896, EC 4.2.1.35). Catalysed by 3-isopropylmalate/(R)-2-methylmalate dehydratase large subunit: leuC (Hrr1229_001970); 3-isopropylmalate/(R)-2-methylmalate dehydratase small subunit: leuD (Hrr1229_001975).
3) 2-Methylmaleate <=> D-erythro-3-Methylmalate. 2-Methylmaleate + H2O <=> D-erythro-3-Methylmalate (R03898, EC 4.2.1.35). Catalysed by 3-isopropylmalate/(R)-2-methylmalate dehydratase large subunit: leuC; 3-isopropylmalate/(R)-2-methylmalate dehydratase small subunit: leuD.
4) D-erythro-3-Methylmalate <=> 2-Oxobutanoate. 2-Oxobutanoate + CO2 + NADH + H+ <=> D-erythro-3-Methylmalate + NAD+ (R00994, EC 1.1.1.85). Catalysed by 3-isopropylmalate dehydrogenase: Hrr1229_001980.

Further reactions
- Pyruvate => (S)-2-Acetolactate. (S)-2-Acetolactate + CO2 <=> 2 Pyruvate (R00226, EC 2.2.1.6). Catalysed by acetolactate synthase I/II/III large subunit: ilvB (Hrr1229_001955), Hrr1229_010835, Hrr1229_014055, Hrr1229_017390; acetolactate synthase I/III small subunit: ilvN (Hrr1229_001960).
- Itaconate <=> Itaconyl-CoA. ATP + Itaconate + CoA <=> ADP + Orthophosphate + Itaconyl-CoA (R02404, EC 6.2.1.5). Catalysed by succinyl-CoA synthetase alpha subunit: sucD (Hrr1229_011085); succinyl-CoA synthetase beta subunit: sucC (Hrr1229_011080).
- (3S)-Citramalyl-CoA <=> Itaconyl-CoA. (3S)-Citramalyl-CoA <=> Itaconyl-CoA + H2O (R02491, EC 4.2.1.56). Catalysed by itaconyl-CoA hydratase: Hrr1229_005595.

This pathway is C5-Branched dibasic acid metabolism - Halorubrum sp. CBA1229.
KEGG pathway halq00660
Class: Metabolism > Carbohydrate metabolism

Modules complete in this genome
- Isoleucine biosynthesis, pyruvate => 2-oxobutanoate (M00535)
